One subsystem of EMBL GEMs Lactobacillus sakei FAM18311, a genome-scale metabolic model of Lactobacillus sakei FAM18311: 7 reactions and 2 genes.
The model file names no subsystems; reactions are grouped by the subsystem or pathway that their identifiers have in BiGG, VMH, KEGG or MetaCyc, so a group may be only a fragment of its pathway.

- (R)-2,3-Dihydroxy-3-methylpentanoate => H2O + R 2 Oxo 3 methylpentanoate in the cytosol. Dihydroxy acid dehydratase  2 3 dihydroxy 3 methylpentanoate, no gene assigned.
- H2O + L-Isoleucine + NAD+ <=> H+ + NADH + Ammonium + R 2 Oxo 3 methylpentanoate in the cytosol. Isoleucine dehydrogenase (EC 1.4.1.20, 1.4.1.9), no gene assigned.
- H2O + S-Ribosyl-L-homocysteine => L-Homocysteine + D-Ribose in the cytosol. 5 deoxyribos 5 ylhomocysteinase (EC 4.4.1.21), no gene assigned.
- Reduced thioredoxin + L methionine R oxide => H2O + L-Methionine + Oxidized thioredoxin in the cytosol. L methionine R oxide reductase  trdrd, encoded by WP_056948511.1.
- Hydrogen peroxide + L-Methionine => H2O + L methionine R oxide in the cytosol. L methionine R oxide  H2O2, encoded by WP_056948511.1.
- Hydrogen peroxide + L-Methionine => H2O + L Methionine S oxide in the cytosol. L methionine S oxide reductase  H2O2, encoded by WP_056948513.1.
- Reduced thioredoxin + L Methionine S oxide => H2O + L-Methionine + Oxidized thioredoxin in the cytosol. L methionine S oxide reductase  trdrd (EC 1.8.4.13, 1.8.4.14), encoded by WP_056948513.1.

Genes: WP_056948511.1, WP_056948513.1

Subsystem: Amino acids and related molecules